Sphingolipid metabolism in Yersinia enterocolitica subsp palearctica 105 5Rr
Subsystem of AGORA2 Yersinia enterocolitica subsp palearctica 105 5Rr, a genome-scale metabolic model of Yersinia enterocolitica subsp palearctica 105 5Rr, version 2.01. It holds 9 reactions and 10 genes.

- N-Acetyl-D-galactosaminyl-1,4-beta-N-acetylneuraminyl-2,3-alpha-D- galactosyl-1,4-beta-D-glucosylceramide + H2O ⇌ N-acetylneuraminate + GA2 in the cytosol. N-Acetyl-D-galactosaminyl-(N-acetylneuraminyl)-D-galactosyl-D-glucosylceramide Hydrolase, encoded by YE105_RS20000 or YE105_RS16370 or YE105_RS14815.
- beta-D-Galactosyl-1,4-beta-D-glucosylceramide + N-acetylneuraminate ⇌ alpha-N-acetylneuraminosyl-(2->3)-beta-D-galactosyl-(1->4)-beta-D-glucosylceramide(1-) + H2O in the cytosol. (N-Acetylneuraminyl)-D-galactosyl-D-glucosylceramide hydrolase, encoded by YE105_RS14815 or YE105_RS16370 or YE105_RS20000.
- beta-D-Galactosyl-1,4-beta-D-glucosylceramide + H2O ⇌ D-Galactose + D-glucosyl-N-acylsphingosine in the cytosol. beta-D-Galactosyl-1,4-beta-D-glucosylceramide galactohydrolase, encoded by YE105_RS08775.
- beta-D-Galactosyl-1,4-beta-D-glucosylceramide + H2O ⇌ beta D-Galactose + D-glucosyl-N-acylsphingosine in the cytosol. beta-D-Galactosyl-1,4-beta-D-glucosylceramide galactohydrolase, encoded by YE105_RS08775.
- N-acetylneuraminosyl-D-galactosyl-N-acetyl-D-galactosaminyl-(N-acetylneuraminosyl)-D-galactosyl-D-glucosylceramide dianion + H2O → N-acetylneuraminate + ganglioside GM1 in the cytosol. Sialidase, Cytosol (Neu2), encoded by YE105_RS14815 or YE105_RS16370 or YE105_RS20000.
- N-methylethanolaminium phosphate(1-) + S-Adenosyl-L-methionine ⇌ Phosphodimethylethanolamine + S-Adenosyl-L-homocysteine + 2 H+ in the cytosol. S-Adenosyl-L-Methionine:Methylethanolamine Phosphate N-Methyltransferase (EC 2.1.1.103), encoded by WP_005166100.1 or WP_005157725.1 or WP_005157412.1.
- Phosphodimethylethanolamine + S-Adenosyl-L-methionine ⇌ S-Adenosyl-L-homocysteine + choline phosphate(1-) in the cytosol. S-Adenosyl-L-Methionine:Phosphodimethylethanolamine N-Methyltransferase (EC 2.1.1.103), encoded by WP_005166100.1 or WP_005157725.1 or WP_005157412.1.
- H2O + sphingomyelin betaine → choline phosphate(1-) + N-acylsphingosine + H+ in the cytosol. Sphingomyelin Phosphodiesterase (EC 3.1.4.12), encoded by WP_032904386.1 or YE105_RS02270.
- N-acylsphingosine + Phosphatidylcholine → diglyceride + sphingomyelin betaine in the cytosol. Sphingomyelin Synthase (Homo Sapiens), encoded by WP_041852718.1.